One subsystem of Lactobacillus plantarum strain DSM 2601 (Tjmoutinho/Lactobacillus), a genome-scale metabolic model of Lactiplantibacillus plantarum: 8 reactions and 7 genes.
The model file names no subsystems; reactions are grouped by the subsystem or pathway that their identifiers have in BiGG, VMH, KEGG or MetaCyc, so a group may be only a fragment of its pathway.

1. ATP:thiamine diphosphotransferase, EC 2.7.6.2
   ATP + Thiamin <=> AMP + TPP + H+  (cytosol)
   Genes: 1590_._345_._peg_._158

2. ATP:thiamin-phosphate phosphotransferase, EC 2.7.4.16
   ATP + H+ + Thiamine phosphate <=> ADP + TPP  (cytosol)
   Genes: 1590_._345_._peg_._260

3. Thiamin hydrolase, EC 3.5.99.2
   H2O + Thiamin => H+ + Toxopyrimidine + 4-Methyl-5--2-hydroxyethyl-thiazole  (cytosol)
   Genes: 1590_._345_._peg_._2383

4. ATP:4-amino-5-hydroxymethyl-2-methylpyrimidine 5-phosphotransferase, EC 2.7.1.49
   ATP + Toxopyrimidine <=> ADP + H+ + 4-Amino-5-phosphomethyl-2-methylpyrimidine  (cytosol)
   Genes: 1590_._345_._peg_._3018

5. ATP:4-amino-2-methyl-5-phosphomethylpyrimidine phosphotransferase, EC 2.7.4.7
   ATP + H+ + 4-Amino-5-phosphomethyl-2-methylpyrimidine <=> ADP + 4-Amino-2-methyl-5-diphosphomethylpyrimidine  (cytosol)
   Genes: 1590_._345_._peg_._3018

6. 2-methyl-4-amino-5-hydroxymethylpyrimidine-diphosphate:4-methyl-5-(2-phosphoethyl)-thiazole 2-methyl-4-aminopyridine-5-methenyltransferase, EC 2.5.1.3
   4-Methyl-5--2-phosphoethyl-thiazole + 4-Amino-2-methyl-5-diphosphomethylpyrimidine <=> PPi + Thiamine phosphate  (cytosol)
   Genes: 1590_._345_._peg_._3019

7. ATP:4-methyl-5-(2-hydroxyethyl)-thiazole 2-phosphotransferase, EC 2.7.1.50
   ATP + 4-Methyl-5--2-hydroxyethyl-thiazole <=> ADP + H+ + 4-Methyl-5--2-phosphoethyl-thiazole  (cytosol)
   Genes: 1590_._345_._peg_._3017

8. 1-Deoxy-D-xylulose-5-phosphate pyruvate-lyase (carboxylating), EC 2.2.1.7
   Pyruvate + H+ + Glyceraldehyde3-phosphate => CO2 + 1-deoxy-D-xylulose5-phosphate  (cytosol)
   Genes: 1590_._345_._peg_._1330

Genes: 1590_._345_._peg_._3019, 1590_._345_._peg_._3018, 1590_._345_._peg_._158, 1590_._345_._peg_._2383, 1590_._345_._peg_._1330, 1590_._345_._peg_._3017, 1590_._345_._peg_._260

Subsystem: Thiamine metabolism